Homologous recombination - Brucella abortus NCTC 10505
KEGG pathway babc03440
Organism: Brucella abortus NCTC 10505 (Prokaryotes > Bacteria > Alphaproteobacteria > Brucella)
The steps and any description are KEGG's general ones. This genome's genes are matched to them by orthology.
Class: Genetic Information Processing > Replication and repair

## Genes
recJ (DO78_1171): single-stranded-DNA-specific exonuclease RecJ [K07462; EC 3.1.-.-]
ssb4 (DO78_1015): single-stranded DNA-binding protein [K03111]
recF (DO78_2022): DNA replication and repair RecF family protein [K03629]
recO (DO78_591): DNA repair protein RecO [K03584]
recR (DO78_2050): recombination protein RecR [K06187]
recA (DO78_1107): protein RecA [K03553]
polA (DO78_51): DNA polymerase I [K02335; EC 2.7.7.7]
ruvA (DO78_1572): Holliday junction DNA helicase RuvA [K03550]
ruvB (DO78_1571): Holliday junction DNA helicase RuvB [K03551; EC 5.6.2.4]
ruvC (DO78_1573): crossover junction endodeoxyribonuclease RuvC [K01159; EC 3.1.21.10]
recG (DO78_2425): ATP-dependent DNA helicase RecG [K03655; EC 5.6.2.4]
dnaE (DO78_745): DNA polymerase III, alpha subunit [K02337; EC 2.7.7.7]
dnaN (DO78_2021): DNA polymerase III, beta subunit [K02338; EC 2.7.7.7]
dnaX (DO78_2052): DNA polymerase III, subunit gamma and tau [K02343; EC 2.7.7.7]
holA (DO78_1893): DNA polymerase III, delta subunit [K02340; EC 2.7.7.7]
holB (DO78_906): DNA polymerase III, delta' subunit [K02341; EC 2.7.7.7]
DO78_2828: exonuclease family protein [K02342; EC 2.7.7.7]
DO78_2466: exonuclease, DNA polymerase III, epsilon subunit family domain protein [K02342; EC 2.7.7.7]
dnaQ (DO78_1909): DNA polymerase III, epsilon subunit [K02342; EC 2.7.7.7]
DO78_614: DNA polymerase III chi subunit, HolC family protein [K02339; EC 2.7.7.7]
priA (DO78_1657): primosomal protein N' [K04066; EC 5.6.2.4]
